AGORA2 Shigella flexneri CCH060: genome-scale metabolic model of Shigella flexneri CCH060 (version 2.01)
AGORA2 reconstructs the metabolism of human-associated microbes: drafts from KBase/ModelSEED refined with the DEMETER pipeline (Heinken et al. 2023, PMID 36658342).

The model has 2918 reactions, 2447 metabolites and 846 genes. Metabolites by compartment: cytosol 1427, extracellular space 510, periplasm 510.

Subsystems (reactions, genes):
- Transport, periplasmatic: 1041, 0
- Exchange/demand reaction: 527, 101
- Drug metabolism: 181, 3
- Glycerophospholipid metabolism: 177, 27
- Fatty acid synthesis: 127, 8
- Nucleotide interconversion: 76, 45
- Cell wall biosynthesis: 36, 25
- Arginine and proline metabolism: 31, 25
- Glycolysis/gluconeogenesis: 31, 39
- Reactions with no subsystem: 31, 10
- Lipopolysaccharide biosynthesis: 30, 21
- Valine, leucine, and isoleucine metabolism: 29, 28
- Pentose phosphate pathway: 26, 24
- Citric acid cycle: 25, 36
- Ubiquinone and other terpenoid-quinone biosynthesis: 24, 17
- Pyrimidine synthesis: 23, 17
- Pyruvate metabolism: 22, 30
- Folate metabolism: 20, 18
- Methionine and cysteine metabolism: 19, 20
- Peptide metabolism: 18, 8
- Glycine, serine, alanine, and threonine metabolism: 18, 24
- NAD metabolism: 18, 17
- Biotin metabolism: 17, 9
- Fructose and mannose metabolism: 16, 17
- Vitamin B12 metabolism: 15, 9
- Terpenoid backbone biosynthesis: 15, 9
- Phenylalanine metabolism: 15, 20
- Tyrosine metabolism: 14, 13
- Pentose and glucuronate interconversions: 14, 13
- Vitamin B6 metabolism: 14, 17
- Starch and sucrose metabolism: 14, 9
- Vitamin B2 metabolism: 14, 14
- Aminosugar metabolism: 13, 13
- Purine synthesis: 13, 12
- Thiamine metabolism: 13, 13
- CoA synthesis: 12, 10
- Histidine metabolism: 12, 9
- Purine catabolism: 11, 11
- Glutamate metabolism: 11, 14
- Glyoxylate and dicarboxylate metabolism: 11, 18
- Tryptophan metabolism: 10, 13
- Alanine and aspartate metabolism: 10, 13
- Pyrimidine catabolism: 10, 6
- Lysine metabolism: 9, 10
- Heme synthesis: 9, 8
- Glutathione metabolism: 8, 13
- Fatty acid oxidation: 8, 6
- Butanoate metabolism: 7, 7
- Urea cycle: 7, 10
- Sulfur metabolism: 7, 9
- Ascorbate and aldarate metabolism: 5, 3
- Galactose metabolism: 5, 7
- Propanoate metabolism: 4, 8
- Nucleotide salvage pathway: 4, 4
- Cholesterol metabolism: 4, 3
- Others: 3, 3
- Tetrahydrobiopterin metabolism: 3, 2
- Plant polysaccharide degradation: 3, 1
- Inositol phosphate metabolism: 3, 1
- Nitrogen metabolism: 3, 2
- ROS detoxification: 3, 5
- Aminobenzoate degradation: 2, 2
- Biosynthesis of siderophore group nonribosomal peptides: 2, 2
- Nucleotide sugar metabolism: 2, 5
- tRNA Charging: 2, 2
- Unassigned: 2, 1
- Carbon fixation pathways in prokaryotes: 1, 2
- Beta-alanine metabolism: 1, 1
- Transport, extracellular: 1, 0
- Miscellaneous: 1, 1
- Squalene and cholesterol synthesis: 1, 1
- Oxidative phosphorylation: 1, 1
- Lipoate metabolism: 1, 2
- Selenoamino acid metabolism: 1, 1
- Naphthalene degradation: 1, 1